Mus musculus (alejandrocs98/masters-thesis): Chondroitin sulfate degradation
Organism: Mus musculus
44 reactions and 10 genes.

- Chondroitin Sulfate A (GalNac4S-Glca) Proteoglycan + H2O => Protein-Linked Serine Residue (Glycosaminoglycan Attachment Site) + Chondroitin Sulfate A (GalNac4S-Glca), Free Chain in the lysosome. Chondroitin sulfate A proteoglycan protease, lysosome (endosome), no gene assigned.
- Chondroitin Sulfate A (GalNac4S-Glca), Free Chain + 2 H2O => N-Acetyl-D-Galactosamine + Chondroitin Sulfate A (GalNac4S-Glca), Degradation Product 2 + H+ + Sulfate in the lysosome. Beta-N-acetylhexosaminidase A, lysosomal, encoded by Hexa or (Hexa and Hexb).
- Chondroitin Sulfate A (GalNac4S-Glca), Degradation Product 2 + H2O => Chondroitin Sulfate A (GalNac4S-Glca), Degradation Product 3 + D-Glucuronate in the lysosome. Beta-glucuronidase, lysosomal, encoded by Gusb.
- Chondroitin Sulfate A (GalNac4S-Glca), Degradation Product 3 + H2O <=> Chondroitin Sulfate A (GalNac4S-Glca), Degradation Product 4 + H+ + Sulfate in the lysosome. N-acetylgalactosamine-4-sulfatase, lysosomal, encoded by Arsb.
- Chondroitin Sulfate A (GalNac4S-Glca), Degradation Product 4 + H2O => N-Acetyl-D-Galactosamine + Chondroitin Sulfate A (GalNac4S-Glca), Degradation Product 5 in the lysosome. Beta-N-acetylhexosaminidase, lysosomal, encoded by (Hexa and Hexb) or Hexa or Hexb.
- Chondroitin Sulfate A (GalNac4S-Glca), Degradation Product 5 + 4 H2O => 2 D-Galactose + D-Glucuronate + H+ + Sulfate + Aldehydo-D-Xylose in the lysosome. Degradation of proteoglycan linkage region, lysosomal, no gene assigned.
- Chondroitin Sulfate A (GalNac4S-Glca), Free Chain + H2O <=> Chondroitin Sulfate A (GalNac4S-Glca), Degradation Product 1 + H+ + Sulfate in the lysosome. N-acetylgalactosamine-4-sulfatase, lysosomal, encoded by Arsb.
- Chondroitin Sulfate A (GalNac4S-Glca), Degradation Product 1 + H2O => N-Acetyl-D-Galactosamine + Chondroitin Sulfate A (GalNac4S-Glca), Degradation Product 2 in the lysosome. Beta-N-acetylhexosaminidase, lysosomal, encoded by (Hexa and Hexb) or Hexa or Hexb.
- Chondroitin Sulfate B / Dermatan Sulfate (Idoa2S-GalNac4S), Free Chain + H2O <=> Chondroitin Sulfate B / Dermatan Sulfate (Idoa2S-GalNac4S), Degradation Product 1 + H+ + Sulfate in the lysosome. N-acetylgalactosamine-4-sulfatase, lysosomal, encoded by Arsb.
- Chondroitin Sulfate B / Dermatan Sulfate (Idoa2S-GalNac4S), Degradation Product 1 + H2O => N-Acetyl-D-Galactosamine + Chondroitin Sulfate B / Dermatan Sulfate (Idoa2S-GalNac4S), Degradation Product 2 in the lysosome. Beta-N-acetylhexosaminidase, lysosomal, encoded by Hexa or (Hexa and Hexb).
- Chondroitin Sulfate B / Dermatan Sulfate (Idoa2S-GalNac4S), Degradation Product 2 + H2O => Chondroitin Sulfate B / Dermatan Sulfate (Idoa2S-GalNac4S), Degradation Product 3 + H+ + Sulfate in the lysosome. Iduronate-2-sulfatase, lysosomal, encoded by Ids.
- Chondroitin Sulfate B / Dermatan Sulfate (Idoa2S-GalNac4S), Degradation Product 3 + H2O => Chondroitin Sulfate A (GalNac4S-Glca), Degradation Product 3 + L-Iduronate in the lysosome. Alpha-L-iduronidase, lysosomal, encoded by Idua.
- Chondroitin Sulfate E (GalNac4,6Dis-Glca), Free Chain + H2O <=> Chondroitin Sulfate E (GalNac4,6Dis-Glca), Degradation Product 1 + H+ + Sulfate in the lysosome. N-acetylgalactosamine-4-sulfatase, lysosomal, encoded by Arsb.
- Chondroitin Sulfate E (GalNac4,6Dis-Glca), Degradation Product 1 + H2O <=> Chondroitin Sulfate E (GalNac4,6Dis-Glca), Degradation Product 2 + H+ + Sulfate in the lysosome. N-acetylgalactosamine-6-sulfatase, lysosomal, encoded by Ctsa and Glb1 and Galns and Neu1.
- Chondroitin Sulfate E (GalNac4,6Dis-Glca), Degradation Product 2 + H2O => N-Acetyl-D-Galactosamine + Chondroitin Sulfate E (GalNac4,6Dis-Glca), Degradation Product 3 in the lysosome. Beta-N-acetylhexosaminidase, lysosomal, encoded by (Hexa and Hexb) or Hexa or Hexb.
- Chondroitin Sulfate E (GalNac4,6Dis-Glca), Degradation Product 3 + H2O => Chondroitin Sulfate E (GalNac4,6Dis-Glca), Degradation Product 4 + D-Glucuronate in the lysosome. Beta-glucuronidase, lysosomal, encoded by Gusb.
- Chondroitin Sulfate E (GalNac4,6Dis-Glca), Degradation Product 4 + 3 H2O => N-Acetyl-D-Galactosamine + Chondroitin Sulfate E (GalNac4,6Dis-Glca), Degradation Product 7 + 2 H+ + 2 Sulfate in the lysosome. Beta-N-acetylhexosaminidase A, lysosomal, encoded by Hexa or (Hexa and Hexb).
- Chondroitin Sulfate E (GalNac4,6Dis-Glca), Degradation Product 7 + 5 H2O => 2 D-Galactose + D-Glucuronate + 2 H+ + 2 Sulfate + Aldehydo-D-Xylose in the lysosome. Degradation of proteoglycan linkage region, lysosomal, no gene assigned.
- Chondroitin Sulfate E (GalNac4,6Dis-Glca), Degradation Product 4 + H2O <=> Chondroitin Sulfate E (GalNac4,6Dis-Glca), Degradation Product 5 + H+ + Sulfate in the lysosome. N-acetylgalactosamine-4-sulfatase, lysosomal, encoded by Arsb.
- Chondroitin Sulfate E (GalNac4,6Dis-Glca), Degradation Product 5 + H2O <=> Chondroitin Sulfate E (GalNac4,6Dis-Glca), Degradation Product 6 + H+ + Sulfate in the lysosome. N-acetylgalactosamine-6-sulfatase, lysosomal, encoded by Ctsa and Glb1 and Galns and Neu1.
- Chondroitin Sulfate E (GalNac4,6Dis-Glca), Degradation Product 6 + H2O => N-Acetyl-D-Galactosamine + Chondroitin Sulfate E (GalNac4,6Dis-Glca), Degradation Product 7 in the lysosome. Beta-N-acetylhexosaminidase, lysosomal, encoded by (Hexa and Hexb) or Hexa or Hexb.
- Chondroitin Sulfate C (GalNac6S-Glca), Free Chain + H2O <=> Chondroitin Sulfate C (GalNac6S-Glca), Degradation Product 1 + H+ + Sulfate in the lysosome. N-acetylgalactosamine-6-sulfatase, lysosomal, encoded by Ctsa and Glb1 and Galns and Neu1.
- Chondroitin Sulfate C (GalNac6S-Glca), Degradation Product 1 + H2O => N-Acetyl-D-Galactosamine + Chondroitin Sulfate C (GalNac6S-Glca), Degradation Product 2 in the lysosome. Beta-N-acetylhexosaminidase, lysosomal, encoded by Hexa or (Hexa and Hexb).
- Chondroitin Sulfate C (GalNac6S-Glca), Degradation Product 2 + H2O => Chondroitin Sulfate C (GalNac6S-Glca), Degradation Product 3 + D-Glucuronate in the lysosome. Beta-glucuronidase, lysosomal, encoded by Gusb.
- Chondroitin Sulfate C (GalNac6S-Glca), Degradation Product 3 + 2 H2O => N-Acetyl-D-Galactosamine + Chondroitin Sulfate C (GalNac6S-Glca), Degradation Product 5 + H+ + Sulfate in the lysosome. Beta-N-acetylhexosaminidase A, lysosomal, encoded by Hexa or (Hexa and Hexb).
- Chondroitin Sulfate C (GalNac6S-Glca), Degradation Product 5 + 4 H2O => 2 D-Galactose + D-Glucuronate + H+ + Sulfate + Aldehydo-D-Xylose in the lysosome. Degradation of proteoglycan linkage region, lysosomal, no gene assigned.
- Chondroitin Sulfate C (GalNac6S-Glca), Degradation Product 3 + H2O <=> Chondroitin Sulfate C (GalNac6S-Glca), Degradation Product 4 + H+ + Sulfate in the lysosome. N-acetylgalactosamine-6-sulfatase, lysosomal, encoded by Ctsa and Glb1 and Galns and Neu1.
- Chondroitin Sulfate C (GalNac6S-Glca), Degradation Product 4 + H2O => N-Acetyl-D-Galactosamine + Chondroitin Sulfate C (GalNac6S-Glca), Degradation Product 5 in the lysosome. Beta-N-acetylhexosaminidase, lysosomal, encoded by Hexa or (Hexa and Hexb).
- Chondroitin Sulfate D (GlcNac6S-Glca2S), Free Chain + H2O <=> Chondroitin Sulfate D (GlcNac6S-Glca2S), Degradation Product 1 + H+ + Sulfate in the lysosome. N-acetylgalactosamine-6-sulfatase, lysosomal, encoded by Ctsa and Glb1 and Galns and Neu1.
- Chondroitin Sulfate D (GlcNac6S-Glca2S), Degradation Product 1 + H2O => N-Acetyl-D-Galactosamine + Chondroitin Sulfate D (GlcNac6S-Glca2S), Degradation Product 2 in the lysosome. Beta-N-acetylhexosaminidase, lysosomal, encoded by (Hexa and Hexb) or Hexa or Hexb.
- Chondroitin Sulfate D (GlcNac6S-Glca2S), Degradation Product 2 + H2O => Chondroitin Sulfate D (GlcNac6S-Glca2S), Degradation Product 3 + H+ + Sulfate in the lysosome. Glucuronate-2-sulfatase, lysosomal, no gene assigned.
- Chondroitin Sulfate D (GlcNac6S-Glca2S), Degradation Product 3 + H2O => Chondroitin Sulfate D (GlcNac6S-Glca2S), Degradation Product 4 + D-Glucuronate in the lysosome. Beta-glucuronidase, lysosomal, encoded by Gusb.
- Chondroitin Sulfate D (GlcNac6S-Glca2S), Degradation Product 4 + 2 H2O => N-Acetyl-D-Galactosamine + Chondroitin Sulfate D (GlcNac6S-Glca2S), Degradation Product 6 + H+ + Sulfate in the lysosome. Beta-N-acetylhexosaminidase A, lysosomal, encoded by Hexa or (Hexa and Hexb).
- Chondroitin Sulfate D (GlcNac6S-Glca2S), Degradation Product 6 + H2O => Chondroitin Sulfate C (GalNac6S-Glca), Degradation Product 5 + H+ + Sulfate in the lysosome. Glucuronate-2-sulfatase, lysosomal, no gene assigned.
- Chondroitin Sulfate D (GlcNac6S-Glca2S), Degradation Product 4 + H2O <=> Chondroitin Sulfate D (GlcNac6S-Glca2S), Degradation Product 5 + H+ + Sulfate in the lysosome. N-acetylgalactosamine-6-sulfatase, lysosomal, encoded by Ctsa and Glb1 and Galns and Neu1.
- Chondroitin Sulfate D (GlcNac6S-Glca2S), Degradation Product 5 + H2O => N-Acetyl-D-Galactosamine + Chondroitin Sulfate D (GlcNac6S-Glca2S), Degradation Product 6 in the lysosome. Beta-N-acetylhexosaminidase, lysosomal, encoded by (Hexa and Hexb) or Hexa or Hexb.
- Chondroitin Sulfate B / Dermatan Sulfate (Idoa2S-GalNac4S) Proteoglycan + H2O => Protein-Linked Serine Residue (Glycosaminoglycan Attachment Site) + Chondroitin Sulfate B / Dermatan Sulfate (Idoa2S-GalNac4S), Free Chain in the lysosome. Chondroitin sulfate B proteoglycan protease, lysosome (endosome), no gene assigned.
- Chondroitin Sulfate B / Dermatan Sulfate (Idoa2S-GalNac4S), Free Chain + 2 H2O => N-Acetyl-D-Galactosamine + Chondroitin Sulfate B / Dermatan Sulfate (Idoa2S-GalNac4S), Degradation Product 2 + H+ + Sulfate in the lysosome. Beta-N-acetylhexosaminidase A, lysosomal, encoded by Hexa or (Hexa and Hexb).
- Chondroitin Sulfate C (GalNac6S-Glca) Proteoglycan + H2O => Protein-Linked Serine Residue (Glycosaminoglycan Attachment Site) + Chondroitin Sulfate C (GalNac6S-Glca), Free Chain in the lysosome. Chondroitin sulfate C proteoglycan protease, lysosome (endosome), no gene assigned.
- Chondroitin Sulfate C (GalNac6S-Glca), Free Chain + 2 H2O => N-Acetyl-D-Galactosamine + Chondroitin Sulfate C (GalNac6S-Glca), Degradation Product 2 + H+ + Sulfate in the lysosome. Beta-N-acetylhexosaminidase A, lysosomal, encoded by Hexa or (Hexa and Hexb).
- Chondroitin Sulfate D (GlcNac6S-Glca2S) Proteoglycan + H2O => Protein-Linked Serine Residue (Glycosaminoglycan Attachment Site) + Chondroitin Sulfate D (GlcNac6S-Glca2S), Free Chain in the lysosome. Chondroitin sulfate D proteoglycan protease, lysosome (endosome), no gene assigned.
- Chondroitin Sulfate D (GlcNac6S-Glca2S), Free Chain + 2 H2O => N-Acetyl-D-Galactosamine + Chondroitin Sulfate D (GlcNac6S-Glca2S), Degradation Product 2 + H+ + Sulfate in the lysosome. Beta-N-acetylhexosaminidase A, lysosomal, encoded by Hexa or (Hexa and Hexb).
- Chondroitin Sulfate E (GalNac4,6Dis-Glca) Proteoglycan + H2O => Protein-Linked Serine Residue (Glycosaminoglycan Attachment Site) + Chondroitin Sulfate E (GalNac4,6Dis-Glca), Free Chain in the lysosome. Chondroitin sulfate E proteoglycan protease, lysosome (endosome), no gene assigned.
- Chondroitin Sulfate E (GalNac4,6Dis-Glca), Free Chain + 3 H2O => N-Acetyl-D-Galactosamine + Chondroitin Sulfate E (GalNac4,6Dis-Glca), Degradation Product 3 + 2 H+ + 2 Sulfate in the lysosome. Beta-N-acetylhexosaminidase A, lysosomal, encoded by Hexa or (Hexa and Hexb).

Genes: Gusb, Idua, Hexa, Hexb, Ids, Arsb, Ctsa, Glb1, Galns, Neu1